One subsystem of Streptococcus_pyogenes_M1_GAS_SEED_model (yw595/SEED), a genome-scale metabolic model of Streptococcus pyogenes M1 GAS: 26 reactions and 11 genes.
The model file names no subsystems; reactions are grouped by the subsystem or pathway that their identifiers have in BiGG, VMH, KEGG or MetaCyc, so a group may be only a fragment of its pathway.

reaction | equation | compartment | EC | gene rule | PMID
(3R)-3-Hydroxydecanoyl-[acyl-carrier-protein]:NADP+ oxidoreductase | NADP + (R)-3-Hydroxydecanoyl-[acyl-carrier protein] ⇌ NADPH + H+ + 3-oxodecanoyl-acp | cytosol | 1.1.1.100 | peg.1349 | -
(3R)-3-Hydroxybutanoyl-[acyl-carrier-protein] hydro-lyase | (R)-3-Hydroxydecanoyl-[acyl-carrier protein] ⇌ H2O + (2E)-Decenoyl-[acp] | cytosol | 2.3.1.85 | peg.1346 | -
(3R)-3-Hydroxybutanoyl-[acyl-carrier-protein] hydro-lyase | D-3-Hydroxyhexanoyl-[acp] ⇌ H2O + (2E)-Hexenoyl-[acp] | cytosol | 2.3.1.85 | peg.1346 | -
(3R)-3-Hydroxypalmitoyl-[acyl-carrier-protein] hydro-lyase | R-3-hydroxypalmitoyl-acyl-carrierprotein- ⇌ H2O + (2E)-Hexadecenoyl-[acp] | cytosol | 2.3.1.85 | peg.1346 | -
(3R)-3-Hydroxybutanoyl-[acyl-carrier-protein] hydro-lyase | (R)-3-Hydroxybutanoyl-[acyl-carrier protein] ⇌ H2O + But-2-enoyl-[acyl-carrier protein] | cytosol | 4.2.1.58 | peg.1346 | -
(3R)-3-Hydroxyoctanoyl-[acyl-carrier-protein]:NADP+ oxidoreductase | NADP + (R)-3-Hydroxyoctanoyl-[acyl-carrier protein] ⇌ NADPH + H+ + 3-oxooctanoyl-acp | cytosol | 1.1.1.100 | peg.1349 | -
(3R)-3-Hydroxydodecanoyl-[acyl-carrier-protein]:NADP+ oxidoreductase | NADP + D-3-Hydroxydodecanoyl-[acp] ⇌ NADPH + H+ + 3-oxododecanoyl-acp | cytosol | 1.1.1.100 | peg.1349 | -
(3R)-3-Hydroxypalmitoyl-[acyl-carrier-protein] hydro-lyase | HMA ⇌ H2O + (2E)-Tetradecenoyl-[acp] | cytosol | 2.3.1.85 | peg.1346 | -
(3R)-3-Hydroxybutanoyl-[acyl-carrier-protein] hydro-lyase | (R)-3-Hydroxyoctanoyl-[acyl-carrier protein] ⇌ H2O + (2E)-Octenoyl-[acp] | cytosol | 2.3.1.85 | peg.1346 | -
CoA:apo-[acyl-carrier-protein] pantetheinephosphotransferase | CoA + apo-ACP ⇌ Adenosine 3-5-bisphosphate + ACP | cytosol | 2.7.8.-, 2.7.8.7 | peg.1389 | -
acetyl-CoA:[acyl-carrier-protein] S-acetyltransferase | Acetyl-CoA + ACP ⇌ CoA + Acetyl-ACP | cytosol | 2.3.1.180 | peg.1348 and peg.1353 | -
Acyl-[acyl-carrier-protein]:malonyl-[acyl-carrier-protein] | H+ + Malonyl-acyl-carrierprotein- + Acetyl-ACP → CO2 + Acetoacetyl-ACP + ACP | cytosol | 2.3.1.41 | peg.1348 and peg.1353 | -
(3R)-3-Hydroxybutanoyl-[acyl-carrier protein]:NADP+ oxidoreductase | NADP + (R)-3-Hydroxybutanoyl-[acyl-carrier protein] ⇌ NADPH + H+ + Acetoacetyl-ACP | cytosol | 1.1.1.100 | peg.1349 | -
malonyl-ACP:[acyl-carrier-protein] transferase | Malonyl-CoA + ACP ⇌ CoA + Malonyl-acyl-carrierprotein- | cytosol | 2.3.1.39 | peg.1350 | -
Decanoyl-[acyl-carrier protein]:malonyl-[acyl-carrier-protein] | H+ + Decanoyl-ACP + Malonyl-acyl-carrierprotein- → CO2 + 3-oxododecanoyl-acp + ACP | cytosol | 2.3.1.41 | peg.1348 and peg.1353 | -
butyryl-[acyl-carrier protein]:malonyl-[acyl-carrier-protein] | H+ + Butyryl-ACP + Malonyl-acyl-carrierprotein- → CO2 + 3-Oxohexanoyl-[acp] + ACP | cytosol | 2.3.1.41 | peg.1348 and peg.1353 | -
(3R)-3-Hydroxyhexanoyl-[acyl-carrier-protein]:NADP+ oxidoreductase | NADP + D-3-Hydroxyhexanoyl-[acp] ⇌ NADPH + H+ + 3-Oxohexanoyl-[acp] | cytosol | 1.1.1.100 | peg.1349 | -
Tetradecanoyl-[acyl-carrier protein]:malonyl-[acyl-carrier-protein] | H+ + Myristoyl-ACP + Malonyl-acyl-carrierprotein- → CO2 + 3-oxohexadecanoyl-acp + ACP | cytosol | 2.3.1.41 | peg.1348 and peg.1353 | -
(3R)-3-Hydroxypalmitoyl-[acyl-carrier-protein]:NADP+ oxidoreductase | NADP + R-3-hydroxypalmitoyl-acyl-carrierprotein- ⇌ NADPH + H+ + 3-oxohexadecanoyl-acp | cytosol | 1.1.1.100 | peg.1349 | -
hexanoyl-[acyl-carrier protein]:malonyl-[acyl-carrier-protein] | H+ + Hexanoyl-ACP + Malonyl-acyl-carrierprotein- → CO2 + 3-oxooctanoyl-acp + ACP | cytosol | 2.3.1.41 | peg.1348 and peg.1353 | -
dodecanoyl-[acyl-carrier-protein]:malonyl-[acyl-carrier-protein] | H+ + Dodecanoyl-ACP + Malonyl-acyl-carrierprotein- → CO2 + 3-oxotetradecanoyl-acp + ACP | cytosol | 2.3.1.41 | peg.1348 and peg.1353 | -
(3R)-3-Hydroxytetradecanoyl-[acyl-carrier-protein]:NADP+ | NADP + HMA ⇌ NADPH + H+ + 3-oxotetradecanoyl-acp | cytosol | 1.1.1.100 | peg.1349 | -
Octanoyl-[acyl-carrier protein]:malonyl-[acyl-carrier-protein] | H+ + Octanoyl-ACP + Malonyl-acyl-carrierprotein- → CO2 + 3-oxodecanoyl-acp + ACP | cytosol | 2.3.1.41 | peg.1348 and peg.1353 | -
(3R)-3-Hydroxybutanoyl-[acyl-carrier-protein] hydro-lyase | D-3-Hydroxydodecanoyl-[acp] ⇌ H2O + (2E)-Dodecenoyl-[acp] | cytosol | 2.3.1.85 | peg.1346 | -
Acetyl-CoA:carbon-dioxide ligase (ADP-forming) | Acetyl-CoA + Carboxybiotin-carboxyl-carrier protein ⇌ Malonyl-CoA + Holo-[carboxylase] | cytosol | 6.4.1.2 | peg.1343 and peg.1344 | -
biotin-carboxyl-carrier-protein:carbon-dioxide ligase (ADP-forming) | ATP + H2CO3 + Holo-[carboxylase] ⇌ ADP + Phosphate + H+ + Carboxybiotin-carboxyl-carrier protein | cytosol | 6.3.4.14 | peg.1045 and peg.1345 and peg.1347 | -

Subsystem: Fatty Acid Biosynthesis FASII